Glycerophospholipid metabolism in Mycoplasmoides pneumoniae M129-B7
Subsystem of 1238993.3 (emmamglass/PATHGENN), a genome-scale metabolic model of Mycoplasmoides pneumoniae M129-B7. It holds 5 reactions and 5 genes.
The model file names no subsystems; reactions are grouped by the subsystem or pathway that their identifiers have in BiGG, VMH, KEGG or MetaCyc, so a group may be only a fragment of its pathway.
Identifiers like mpn:MPN566 are KEGG genes, often of other species, which seem to stand in for this genome's matching genes.

- H2O + Glycerophosphoethanolamine -> Glycerol-3-phosphate + Aminoethanol + H+ in the cytosol. Glycerophosphodiester phosphodiesterase (Glycerophosphoethanolamine) (EC 3.1.4.2, 3.1.4.46), encoded by mpn:MPN566 or mpn:MPN420.
- FAD + Glycerol-3-phosphate <-> FADH2 + Glycerone-phosphate in the cytosol. RXN-6841 (EC 1.1.5.3, 1.1.99.5), encoded by mpb:C985_0051.
- CDP-diacylglycerol + Glycerol-3-phosphate <-> Phosphatidylglycerophosphate + CMP + H+ in the cytosol. CDPdiacylglycerol:sn-glycerol-3-phosphate 3-phosphatidyltransferase (EC 2.7.8.5), encoded by mpb:C985_0251.
- Glycerophosphocholine + H2O -> Choline + H+ + Glycerol-3-phosphate in the cytosol. Sn-Glycero-3-Phosphocholine Glycerophosphohydrolase (EC 3.1.4.2, 3.1.4.46), encoded by mpn:MPN566 or mpn:MPN420.
- 1,2-diacyl-sn-glycerol 3-phosphate + CTP <-> PPi + CDP-diacylglycerol in the cytosol. CTP:phosphatidate cytidyltransferase (EC 2.7.7.41), encoded by mpn:MPN637.

Genes: mpn:MPN566, mpn:MPN420, mpb:C985_0051, mpb:C985_0251, mpn:MPN637